Pantothenate and CoA biosynthesis in Gardnerella vaginalis
Subsystem of 2702.101 (emmamglass/Gardnerella_Pangenome), a genome-scale metabolic model of Gardnerella vaginalis. It holds 7 reactions and 5 genes.
The model file names no subsystems; reactions are grouped by the subsystem or pathway that their identifiers have in BiGG, VMH, KEGG or MetaCyc, so a group may be only a fragment of its pathway.
Identifiers like gvg:HMPREF0421_20896 are KEGG genes, often of other species, which seem to stand in for this genome's matching genes.

1. Acetolactate Synthase (rxn33164_c), EC 2.2.1.6
   2 Pyruvate + H+ => ALCTT + CO2  (cytosol)
   Genes: gvg:HMPREF0421_20896

2. ATP:pantothenate 4'-phosphotransferase (rxn02128_c), EC 2.7.1.33, 2.7.1.34
   Pantetheine + ATP <=> Phosphopantetheine + ADP + H+  (cytosol)
   Genes: gvh:HMPREF9231_0649

3. Pantetheine-Phosphate Adenylyltransferase (rxn32643_c), EC 2.7.7.3
   ATP + Phosphopantetheine => PPi + Dephospho-CoA  (cytosol)
   Genes: gvh:HMPREF9231_0402

4. Dephospho-Coa Kinase (rxn33067_c), EC 2.7.1.24
   Dephospho-CoA + ATP => ADP + CoA + H+  (cytosol)
   Genes: gvg:HMPREF0421_20978

5. ATP:pantothenate 4'-phosphotransferase (rxn12510_c), EC 2.7.1.33
   PAN + ATP <=> 4-phosphopantothenate + ADP + H+  (cytosol)
   Genes: gvh:HMPREF9231_0649

6. ATP:pantothenate 4'-phosphotransferase (rxn03047_c), EC 2.7.1.33
   N-Pantothenoylcysteine + ATP <=> (R)-4'-Phosphopantothenoyl-L-cysteine + ADP + H+  (cytosol)
   Genes: gvh:HMPREF9231_0649

7. CoA:apo-[acyl-carrier-protein] pantetheinephosphotransferase (rxn06023_c), EC 2.7.8.-, 2.7.8.7
   apo-ACP + CoA <=> Adenosine 3-5-bisphosphate + ACP  (cytosol)
   Genes: gvg:HMPREF0421_21225